Cardiolipin Biosynthesis CL(20:5(5Z,8Z,11Z,14Z,17Z)/16:0/18:1(9Z)/16:1(9Z)) (SMP0313002)

Organism: Mus musculus
Category: Metabolite Pathway / Metabolic

Description
Cardiolipin (CL) is an important component of the inner mitochondrial membrane where it constitutes about 20% of the total lipid composition. It is essential for the optimal function of numerous enzymes that are involved in mitochondrial energy metabolism (Wikipedia). Cardiolipin biosynthesis occurs mainly in the mitochondria, but there also exists an alternative synthesis route for CDP-diacylglycerol that takes place in the endoplasmic reticulum. This second route may supplement this pathway. All membrane-localized enzymes are coloured dark green in the image. First, dihydroxyacetone phosphate (or glycerone phosphate) from glycolysis is used by the cytosolic enzyme glycerol-3-phosphate dehydrogenase [NAD(+)] to synthesize sn-glycerol 3-phosphate. Second, the mitochondrial outer membrane enzyme glycerol-3-phosphate acyltransferase esterifies an acyl-group to the sn-1 position of sn-glycerol 3-phosphate to form 1-acyl-sn-glycerol 3-phosphate (lysophosphatidic acid or LPA). Third, the enzyme 1-acyl-sn-glycerol-3-phosphate acyltransferase converts LPA into phosphatidic acid (PA or 1,2-diacyl-sn-glycerol 3-phosphate) by esterifying an acyl-group to the sn-2 position of the glycerol backbone. PA is then transferred to the inner mitochondrial membrane to continue cardiolipin synthesis. Fourth, magnesium-dependent phosphatidate cytidylyltransferase catalyzes the conversion of PA into CDP-diacylglycerol. Fifth, CDP-diacylglycerol--glycerol-3-phosphate 3-phosphatidyltransferase synthesizes phosphatidylglycerophosphate (PGP). Sixth, phosphatidylglycerophosphatase and protein-tyrosine phosphatase dephosphorylates PGP to form phosphatidylglycerol (PG). Last, cardiolipin synthase catalyzes the synthesis of cardiolipin by transferring a phosphatidyl group from a second CDP-diacylglycerol to PG. It requires a divalent metal cation cofactor.

Proteins
Glycerol-3-phosphate dehydrogenase [NAD(+)], cytoplasmic (Gpd1, P13707); Glycerol-3-phosphate dehydrogenase [NAD(+)], cytoplasmic (Gpd1, Q5DTS5); 1-Acyl-sn-glycerol-3-phosphate acyltransferase epsilon (Agpat5, Q9D1E8); 1-acyl-sn-glycerol-3-phosphate acyltransferase epsilon (Agpat5, Q8CGN6); Phosphatidate cytidylyltransferase 2 (Cds2, Q99L43); Phosphatidate cytidylyltransferase 2 (Cds2, Q6NSU1); CDP-diacylglycerol--glycerol-3-phosphate 3-phosphatidyltransferase, mitochondrial (Pgs1, Q8BHF7); CDP-diacylglycerol--glycerol-3-phosphate 3-phosphatidyltransferase, mitochondrial (Pgs1, Q8R4R7); Phosphatidylglycerophosphatase and protein-tyrosine phosphatase 1 (Ptpmt1, Q66GT5); Phosphatidylglycerophosphatase and protein-tyrosine phosphatase 1 (Ptpmt1, Q9D622); Glycerol-3-phosphate acyltransferase; Cardiolipin synthase

Genes in the diagram
Gpam, Crls1

Metabolites
CDP-DG(18:1(9Z)/16:1(9Z)); Coenzyme A; Cytidine monophosphate; Cytidine triphosphate; Dihydroxyacetone phosphate; Eicosapentaenoyl-CoA; Glycerol 3-phosphate; Hydrogen Ion; LysoPA(20:5(5Z,8Z,11Z,14Z,17Z)/0:0); NAD; NADH; PA(20:5(5Z,8Z,11Z,14Z,17Z)/16:0); PG(16:0/16:0); Phosphate; Pyrophosphate; Water

Reactions among these elements
1. Dihydroxyacetone phosphate + NADH => Glycerol 3-phosphate + NAD; catalysed by Glycerol-3-phosphate dehydrogenase [NAD(+)], cytoplasmic (Gpd1)
2. Eicosapentaenoyl-CoA + Glycerol 3-phosphate => Coenzyme A + LysoPA(20:5(5Z,8Z,11Z,14Z,17Z)/0:0); catalysed by Glycerol-3-phosphate acyltransferase (Gpam)

References
PMID 3027100, PMID 3755721, PMID 3015943, PMID 1721057, PMID 16682971, PMID 16141072